C_bolteae (behzadk/ParaGEM): Glutamate metabolism
Organism: an organism or community that the file does not name
4 reactions and 10 genes.
The model file names no subsystems; reactions are grouped by the subsystem or pathway that their identifiers have in BiGG, VMH, KEGG or MetaCyc, so a group may be only a fragment of its pathway.

reaction | equation | compartment | EC | gene rule | PMID
GLNS: Glutamine synthetase | ATP + L-Glutamate + Ammonium -> ADP + L-Glutamine + H+ + Phosphate | cytosol | 6.3.1.2 | EDP16921_1 or EDP17048_1 | -
GLUSy: Glutamate synthase (NADPH) | 2-Oxoglutarate + L-Glutamine + H+ + NADPH -> 2 L-Glutamate + NADP+ | cytosol | 1.4.1.13 | (EDP13483_1 and EDP13484_1) or (EDP13856_1 and EDP18771_1) or (EDP14630_1 and EDP18771_1) | -
GLUDxi: Glutamate dehydrogenase  NAD | L-Glutamate + H2O + NAD+ -> 2-Oxoglutarate + H+ + NADH + Ammonium | cytosol | 1.4.1.4 | EDP15308_1 or EDP17136_1 | -
GLUDy: Glutamate dehydrogenase (NADP) | L-Glutamate + H2O + NADP+ <-> 2-Oxoglutarate + H+ + NADPH + Ammonium | cytosol | 1.4.1.4 | EDP13205_1 or EDP15308_1 or EDP17136_1 | -

Genes: EDP16921_1, EDP17048_1, EDP15308_1, EDP17136_1, EDP13205_1, EDP13483_1, EDP13484_1, EDP13856_1, EDP18771_1, EDP14630_1